One subsystem of AGORA2 Staphylococcus lugdunensis VCU139, a genome-scale metabolic model of Staphylococcus lugdunensis VCU139, version 2.01: 12 reactions and 16 genes.

reaction | equation | compartment | EC | gene rule | PMID
3-deoxy-D-arabino-heptulosonate 7-phosphate synthetase | D-Erythrose 4-phosphate + H2O + Phosphoenolpyruvate → 2-Dehydro-3-deoxy-D-arabino-heptonate 7-phosphate + phosphate | cytosol | 4.1.2.15 | SEVCU139_RS07490 and unknown genes | -
3-dehydroquinate synthase | 2-Dehydro-3-deoxy-D-arabino-heptonate 7-phosphate → 3-Dehydroquinate + phosphate | cytosol | 4.2.3.4 | aroB [WP_002478177.1] or SEVCU139_RS04690 | -
3-dehydroquinate dehydratase, irreversible | 3-Dehydroquinate → 3-Dehydroshikimate + H2O | cytosol | 4.2.1.10 | SEVCU139_RS11035 | -
shikimate dehydrogenase | 3-Dehydroshikimate + H+ + NADPH ⇌ NADP+ + Shikimate | cytosol | 1.1.1.25 | SEVCU139_RS09655 or aroE [WP_002458963.1] | -
shikimate kinase | ATP + Shikimate → ADP + H+ + Shikimate 5-phosphate | cytosol | 2.7.1.71 | SEVCU139_RS00855 or AL499_RS01245 [WP_002459021.1] | -
3-phosphoshikimate 1-carboxyvinyltransferase | Phosphoenolpyruvate + Shikimate 5-phosphate ⇌ 5-O-(1-Carboxyvinyl)-3-phosphoshikimate + phosphate | cytosol | 2.5.1.19 | SEVCU139_RS04695 | -
chorismate synthase | 5-O-(1-Carboxyvinyl)-3-phosphoshikimate → chorismate + phosphate | cytosol | 4.2.3.5 | aroC [WP_002492340.1] or SEVCU139_RS04685 | -
3,4-dihydroxy-L-phenylalanine:oxygen oxidoreductase (deaminating) | 2 L-dopa ⇌ 2 3-(4-hydroxyphenyl)pyruvate + 2 Ammonium | cytosol | - | AL499_RS04090 [WP_002492873.1] | -
L-arogenate:2-oxoglutarate aminotransferase | L-Arogenate + Oxaloacetate ⇌ L-aspartate + Prephenate | cytosol | 2.6.1.57 | SEVCU139_RS02790 | -
prephenate dehydratase | H+ + Prephenate → CO2 + H2O + keto-phenylpyruvate | cytosol | 4.2.1.51 | AL499_RS11660 [WP_002492721.1] or SEVCU139_RS08275 | -
D-Phenylalanine:2-oxoglutarate aminotransferase | 2-Oxoglutarate + D-Phenylalanine ⇌ D-Glutamate + keto-phenylpyruvate | cytosol | - | dat [WP_002458821.1] | -
Phenylalanine Transaminase | 2-Oxoglutarate + L-phenylalanine ⇌ L-glutamate + keto-phenylpyruvate | cytosol | 2.6.1.1, 2.6.1.42, 2.6.1.5, 2.6.1.57, 2.6.1.58, 2.6.1.9 | SEVCU139_RS02790 and unknown gene | -

Genes: aroC, SEVCU139_RS04685, SEVCU139_RS07490, AL499_RS04090, aroB, SEVCU139_RS04690, SEVCU139_RS11035, SEVCU139_RS02790, dat, AL499_RS11660, SEVCU139_RS08275, SEVCU139_RS04695, SEVCU139_RS09655, aroE, SEVCU139_RS00855, AL499_RS01245

Subsystem: Phenylalanine metabolism